Rectum.out.p_ctg.gfa.seq.fa.len.circular.fa.143 (ParkinsonLab/ChickenGIT_modeling): L-methionine degradation II
Organism: an organism or community that the file does not name
4 reactions and 1 gene.

reaction | equation | compartment | EC | gene rule | PMID
L-methionine methanethiol-lyase (deaminating;2-oxobutanoate-forming) | H2O + L-Methionine → NH3 + 2-Oxobutyrate + MTTL | cytosol | 4.4.1.11 | Rectum_out_p_ctg_gfa_seq_fa_len_circular_1229596_1228466 | -
Selenomethionine methanethiol-lyase (deaminating) | H2O + Selenomethionine ⇌ NH3 + 2-Oxobutyrate + Methaneselenol | cytosol | 4.4.1.1, 4.2.1.15 | Rectum_out_p_ctg_gfa_seq_fa_len_circular_1229596_1228466 | -
L-methionine methanethiol-lyase | L-Methionine ⇌ MTTL + 2-Aminobut-2-enoate | cytosol | 4.4.1.11 | Rectum_out_p_ctg_gfa_seq_fa_len_circular_1229596_1228466 | -
2-Aminobut-2-enoate aminohydrolase (spontaneous) | H2O + 2-Aminobut-2-enoate → NH3 + 2-Oxobutyrate | cytosol | 4.4.1.1, 4.2.1.15 | Rectum_out_p_ctg_gfa_seq_fa_len_circular_1229596_1228466 | -